P1_G9 (Mvgnu/glyclact): Fatty Acid Metabolism
Organism: an organism or community that the file does not name
6 reactions and 1 gene.
The model file names no subsystems; reactions are grouped by the subsystem or pathway that their identifiers have in BiGG, VMH, KEGG or MetaCyc, so a group may be only a fragment of its pathway.

1. 2 4 dienoyl CoA reductase (24DECOAR)
   2 trans 4 cis decadienoyl CoA + H+ + Nicotinamide adenine dinucleotide phosphate - reduced -> Trans-Dec-2-enoyl-CoA + Nicotinamide adenine dinucleotide phosphate  (cytosol)
   Genes: IAELPNJJ_02604

2. 3R 3 Hydroxypentanoyl CoA reductase (3HPTNCOAR)
   3-Hydroxypentoyl-CoA + Nicotinamide adenine dinucleotide phosphate -> 3 Oxopentanoyl CoA + H+ + Nicotinamide adenine dinucleotide phosphate - reduced  (cytosol)

3. 3 Oxopentanoyl CoA thiolase (KAT33)
   3 Oxopentanoyl CoA + Coenzyme A -> Acetyl-CoA + Propanoyl-CoA  (cytosol)

4. FAO10
   ATP + 9 Coenzyme A + 7 Flavin adenine dinucleotide oxidized + 8 H2O + 8 Nicotinamide adenine dinucleotide + Octadecenoate (n-C18:1) -> 9 Acetyl-CoA + AMP + 7 Flavin adenine dinucleotide reduced + 8 H+ + 8 Nicotinamide adenine dinucleotide - reduced + Diphosphate  (cytosol)
   MetaNetX MNXR99246

5. FAO11
   ATP + 8 Coenzyme A + 6 Flavin adenine dinucleotide oxidized + 7 H2O + Hexadecenoate (n-C16:1) + 7 Nicotinamide adenine dinucleotide -> 8 Acetyl-CoA + AMP + 6 Flavin adenine dinucleotide reduced + 7 H+ + 7 Nicotinamide adenine dinucleotide - reduced + Diphosphate  (cytosol)
   MetaNetX MNXR99247

6. Fatty acid synthase  n C120 (FAS120), EC 2.3.1.85
   Decanoate (n-C10:0) + 3 H+ + Malonyl CoA + 2 Nicotinamide adenine dinucleotide phosphate - reduced -> CO2 + Coenzyme A + Dodecanoate (n-C12:0) + H2O + 2 Nicotinamide adenine dinucleotide phosphate  (cytosol)
   MetaNetX MNXR99386